One subsystem of ReBMGly (HelgeMonsson/MasterThesis), a genome-scale metabolic model of Escherichia coli str. K-12 substr. MG1655: 138 reactions and 58 genes.
The model file names no subsystems; reactions are grouped by the subsystem or pathway that their identifiers have in BiGG, VMH, KEGG or MetaCyc, so a group may be only a fragment of its pathway.

1. 3-oxoacyl-[acyl-carrier-protein] reductase (n-C4:0), EC 1.1.1.100
   Acetoacetyl-ACP + H+ + NADPH ⇌ (3R)-3-Hydroxyacyl-[acyl-carrier protein] + NADP+  (cytosol)
   Genes: fabG

2. 3-hydroxyacyl-[acyl-carrier-protein] dehydratase (n-C4:0), EC 4.2.1.58
   (3R)-3-Hydroxyacyl-[acyl-carrier protein] → But-2-enoyl-[acyl-carrier protein] + H2O  (cytosol)
   Genes: fabA or fabZ

3. Enoyl-[acyl-carrier-protein] reductase (NADH) (n-C4:0), EC 2.3.1.-
   But-2-enoyl-[acyl-carrier protein] + H+ + NADH → Butyryl-ACP (n-C4:0ACP) + NAD+  (cytosol)
   Genes: fabI

4. 3-oxoacyl-[acyl-carrier-protein] synthase (n-C6:0), EC 2.3.1.86
   Butyryl-ACP (n-C4:0ACP) + H+ + Malonyl-[acyl-carrier protein] → 3-Oxohexanoyl-[acyl-carrier protein] + Acyl carrier protein + CO2  (cytosol)
   Genes: fabF or fabB

5. 3-oxoacyl-[acyl-carrier-protein] reductase (n-C6:0), EC 1.1.1.100, 2.3.1.-, 2.3.1.85
   3-Oxohexanoyl-[acyl-carrier protein] + H+ + NADPH ⇌ (R)-3-Hydroxyhexanoyl-[acyl-carrier protein] + NADP+  (cytosol)
   Genes: fabG

6. 3-hydroxyacyl-[acyl-carrier-protein] dehydratase (n-C6:0), EC 2.3.1.-, 2.3.1.85, 2.3.1.86
   (R)-3-Hydroxyhexanoyl-[acyl-carrier protein] → H2O + Trans-Hex-2-enoyl-[acyl-carrier protein]  (cytosol)
   Genes: fabA or fabZ

7. Enoyl-[acyl-carrier-protein] reductase (NADH) (n-C6:0), EC 2.3.1.-
   H+ + NADH + Trans-Hex-2-enoyl-[acyl-carrier protein] → Hexanoyl-ACP (n-C6:0ACP) + NAD+  (cytosol)
   Genes: fabI

8. 3-oxoacyl-[acyl-carrier-protein] synthase (n-C8:0), EC 2.3.1.86
   H+ + Hexanoyl-ACP (n-C6:0ACP) + Malonyl-[acyl-carrier protein] → 3-Oxooctanoyl-[acyl-carrier protein] + Acyl carrier protein + CO2  (cytosol)
   Genes: fabB or fabF

9. 3-oxoacyl-[acyl-carrier-protein] reductase (n-C8:0), EC 1.1.1.100, 2.3.1.-, 2.3.1.85
   3-Oxooctanoyl-[acyl-carrier protein] + H+ + NADPH ⇌ (R)-3-Hydroxyoctanoyl-[acyl-carrier protein] + NADP+  (cytosol)
   Genes: fabG

10. 3-hydroxyacyl-[acyl-carrier-protein] dehydratase (n-C8:0), EC 2.3.1.-, 2.3.1.85, 2.3.1.86
   (R)-3-Hydroxyoctanoyl-[acyl-carrier protein] → H2O + Trans-Oct-2-enoyl-[acyl-carrier protein]  (cytosol)
   Genes: fabA or fabZ

11. Enoyl-[acyl-carrier-protein] reductase (NADH) (n-C8:0), EC 2.3.1.-
   H+ + NADH + Trans-Oct-2-enoyl-[acyl-carrier protein] → NAD+ + Octanoyl-ACP (n-C8:0ACP)  (cytosol)
   Genes: fabI

12. 3-oxoacyl-[acyl-carrier-protein] synthase (n-C10:0), EC 2.3.1.86
   H+ + Malonyl-[acyl-carrier protein] + Octanoyl-ACP (n-C8:0ACP) → 3-Oxodecanoyl-[acyl-carrier protein] + Acyl carrier protein + CO2  (cytosol)
   Genes: fabB or fabF

13. 3-oxoacyl-[acyl-carrier-protein] reductase (n-C10:0), EC 1.1.1.100, 2.3.1.-, 2.3.1.85
   3-Oxodecanoyl-[acyl-carrier protein] + H+ + NADPH ⇌ (R)-3-Hydroxydecanoyl-[acyl-carrier protein] + NADP+  (cytosol)
   Genes: fabG

14. 3-hydroxyacyl-[acyl-carrier-protein] dehydratase (n-C10:0), EC 2.3.1.-, 2.3.1.85, 2.3.1.86
   (R)-3-Hydroxydecanoyl-[acyl-carrier protein] → H2O + Trans-Dec-2-enoyl-[acyl-carrier protein]  (cytosol)
   Genes: fabA or fabZ

15. Enoyl-[acyl-carrier-protein] reductase (NADH) (n-C10:0), EC 2.3.1.-
   H+ + NADH + Trans-Dec-2-enoyl-[acyl-carrier protein] → Decanoyl-ACP (n-C10:0ACP) + NAD+  (cytosol)
   Genes: fabI

16. 3-oxoacyl-[acyl-carrier-protein] synthase (n-C12:0), EC 2.3.1.86
   Decanoyl-ACP (n-C10:0ACP) + H+ + Malonyl-[acyl-carrier protein] → 3-Oxododecanoyl-[acyl-carrier protein] + Acyl carrier protein + CO2  (cytosol)
   Genes: fabF or fabB

17. 3-oxoacyl-[acyl-carrier-protein] reductase (n-C12:0), EC 1.1.1.100, 2.3.1.-, 2.3.1.85
   3-Oxododecanoyl-[acyl-carrier protein] + H+ + NADPH ⇌ (R)-3-Hydroxydodecanoyl-[acyl-carrier protein] + NADP+  (cytosol)
   Genes: fabG

18. 3-hydroxyacyl-[acyl-carrier-protein] dehydratase (n-C12:0), EC 2.3.1.-, 2.3.1.85, 2.3.1.86
   (R)-3-Hydroxydodecanoyl-[acyl-carrier protein] → H2O + Trans-Dodec-2-enoyl-[acyl-carrier protein]  (cytosol)
   Genes: fabZ or fabA

19. Enoyl-[acyl-carrier-protein] reductase (NADH) (n-C12:0), EC 2.3.1.-
   H+ + NADH + Trans-Dodec-2-enoyl-[acyl-carrier protein] → Dodecanoyl-ACP (n-C12:0ACP) + NAD+  (cytosol)
   Genes: fabI

20. 3-oxoacyl-[acyl-carrier-protein] synthase (n-C14:0), EC 2.3.1.86
   Dodecanoyl-ACP (n-C12:0ACP) + H+ + Malonyl-[acyl-carrier protein] → 3-Oxotetradecanoyl-[acyl-carrier protein] + Acyl carrier protein + CO2  (cytosol)
   Genes: fabB or fabF

21. 3-oxoacyl-[acyl-carrier-protein] reductase (n-C14:0), EC 1.1.1.100, 2.3.1.-, 2.3.1.85
   3-Oxotetradecanoyl-[acyl-carrier protein] + H+ + NADPH ⇌ (R)-3-Hydroxytetradecanoyl-[acyl-carrier protein] + NADP+  (cytosol)
   Genes: fabG

22. 3-hydroxyacyl-[acyl-carrier-protein] dehydratase (n-C14:0), EC 2.3.1.-, 2.3.1.85, 2.3.1.86
   (R)-3-Hydroxytetradecanoyl-[acyl-carrier protein] → H2O + Trans-Tetradec-2-enoyl-[acyl-carrier protein]  (cytosol)
   Genes: fabA or fabZ

23. Enoyl-[acyl-carrier-protein] reductase (NADH) (n-C14:0), EC 2.3.1.-
   H+ + NADH + Trans-Tetradec-2-enoyl-[acyl-carrier protein] → Myristoyl-ACP (n-C14:0ACP) + NAD+  (cytosol)
   Genes: fabI

24. 3-oxoacyl-[acyl-carrier-protein] synthase (n-C16:0), EC 2.3.1.86
   H+ + Malonyl-[acyl-carrier protein] + Myristoyl-ACP (n-C14:0ACP) → 3-Oxohexadecanoyl-[acyl-carrier protein] + Acyl carrier protein + CO2  (cytosol)
   Genes: fabB or fabF

25. 3-oxoacyl-[acyl-carrier-protein] reductase (n-C16:0), EC 1.1.1.100, 2.3.1.-, 2.3.1.85
   3-Oxohexadecanoyl-[acyl-carrier protein] + H+ + NADPH ⇌ R-3-hydroxypalmitoyl-[acyl-carrier protein] + NADP+  (cytosol)
   Genes: fabG

26. 3-hydroxyacyl-[acyl-carrier-protein] dehydratase (n-C16:0), EC 2.3.1.-, 2.3.1.85, 2.3.1.86
   R-3-hydroxypalmitoyl-[acyl-carrier protein] → H2O + Trans-Hexadec-2-enoyl-[acyl-carrier protein]  (cytosol)
   Genes: fabA or fabZ

27. Enoyl-[acyl-carrier-protein] reductase (NADH) (n-C16:0), EC 1.3.1.9
   H+ + NADH + Trans-Hexadec-2-enoyl-[acyl-carrier protein] → NAD+ + Palmitoyl-ACP (n-C16:0ACP)  (cytosol)
   Genes: fabI

28. 3-oxoacyl-[acyl-carrier-protein] synthase (n-C18:0), EC 2.3.1.41
   H+ + Malonyl-[acyl-carrier protein] + Palmitoyl-ACP (n-C16:0ACP) → 3-Oxooctadecanoyl-[acyl-carrier protein] + Acyl carrier protein + CO2  (cytosol)
   Genes: fabF or fabB

29. 3-oxoacyl-[acyl-carrier-protein] reductase (n-C18:0), EC 1.1.1.100
   3-Oxooctadecanoyl-[acyl-carrier protein] + H+ + NADPH ⇌ (R)-3-Hydroxyoctadecanoyl-[acyl-carrier protein] + NADP+  (cytosol)
   Genes: fabG

30. 3-hydroxyacyl-[acyl-carrier-protein] dehydratase (n-C18:0), EC 2.3.1.-, 4.2.1.-, 4.2.1.61
   (R)-3-Hydroxyoctadecanoyl-[acyl-carrier protein] → H2O + Trans-octadec-2-enoyl-[acyl-carrier protein]  (cytosol)
   Genes: fabA or fabZ

31. Enoyl-[acyl-carrier-protein] reductase (NADH) (n-C18:0), EC 1.3.1.9
   H+ + NADH + Trans-octadec-2-enoyl-[acyl-carrier protein] → NAD+ + Octadecanoyl-ACP (n-C18:0ACP)  (cytosol)
   Genes: fabI

32. Enoyl-[acyl-carrier-protein] reductase (NADPH) (n-C18:0), EC 1.3.1.10
   H+ + NADPH + Trans-octadec-2-enoyl-[acyl-carrier protein] → NADP+ + Octadecanoyl-ACP (n-C18:0ACP)  (cytosol)
   Genes: fabI

33. Acyl-[acyl-carrier-protein] synthetase (n-C14:0), EC 6.2.1.20
   Acyl carrier protein + ATP + Tetradecanoate (n-C14:0) → AMP + Myristoyl-ACP (n-C14:0ACP) + Diphosphate  (cytosol)
   Genes: acpP and aas

34. Fatty-acyl-ACP hydrolase, EC 3.1.2.14
   H2O + Myristoyl-ACP (n-C14:0ACP) → Acyl carrier protein + H+ + Tetradecanoate (n-C14:0)  (cytosol)
   Genes: acpH

35. Acyl-[acyl-carrier-protein] synthetase  (n-C14:1), EC 6.2.1.20
   Acyl carrier protein + ATP + Tetradecenoate (n-C14:1) → AMP + Diphosphate + Cis-tetradec-7-enoyl-[acyl-carrier protein] (n-C14:1)  (cytosol)
   Genes: acpP and aas

36. 3-oxoacyl-[acyl-carrier-protein] synthase (n-C16:1), EC 2.3.1.41
   H+ + Malonyl-[acyl-carrier protein] + Cis-tetradec-7-enoyl-[acyl-carrier protein] (n-C14:1) → 3-oxo-cis-palm-9-eoyl-[acyl-carrier protein] + Acyl carrier protein + CO2  (cytosol)
   Genes: fabB

37. 3-oxoacyl-[acyl-carrier-protein] reductase (n-C16:1), EC 1.1.1.100
   3-oxo-cis-palm-9-eoyl-[acyl-carrier protein] + H+ + NADPH → (R)-3-hydroxy-cis-palm-9-eoyl-[acyl-carrier protein] + NADP+  (cytosol)
   Genes: fabG

38. 3-hydroxyacyl-[acyl-carrier-protein] dehydratase (n-C16:1), EC 4.2.1.61
   (R)-3-hydroxy-cis-palm-9-eoyl-[acyl-carrier protein] → H2O + Trans-3-cis-9-palmitoleoyl-[acyl-carrier protein]  (cytosol)
   Genes: fabA or fabZ

39. Enoyl-[acyl-carrier-protein] reductase (NADH) (n-C16:1), EC 1.3.1.9
   H+ + NADH + Trans-3-cis-9-palmitoleoyl-[acyl-carrier protein] → Cis-hexadec-9-enoyl-[acyl-carrier protein] (n-C16:1) + NAD+  (cytosol)
   Genes: fabI

40. 3-oxoacyl-[acyl-carrier-protein] synthase (n-C18:1), EC 2.3.1.179
   H+ + Cis-hexadec-9-enoyl-[acyl-carrier protein] (n-C16:1) + Malonyl-[acyl-carrier protein] → 3-oxo-cis-vacc-11-enoyl-[acyl-carrier protein] + Acyl carrier protein + CO2  (cytosol)
   Genes: fabF

41. 3-oxoacyl-[acyl-carrier-protein] reductase (n-C18:1), EC 1.1.1.100
   3-oxo-cis-vacc-11-enoyl-[acyl-carrier protein] + H+ + NADPH → (R)-3-hydroxy-cis-vacc-11-enoyl-[acyl-carrier protein] + NADP+  (cytosol)
   Genes: fabG

42. 3-hydroxyacyl-[acyl-carrier-protein] dehydratase (n-C18:1), EC 4.2.1.61
   (R)-3-hydroxy-cis-vacc-11-enoyl-[acyl-carrier protein] → H2O + Trans-3-cis-11-vacceoyl-[acyl-carrier protein]  (cytosol)
   Genes: fabA or fabZ

43. Enoyl-[acyl-carrier-protein] reductase (NADH) (n-C18:1), EC 1.3.1.9
   H+ + NADH + Trans-3-cis-11-vacceoyl-[acyl-carrier protein] → NAD+ + Cis-octadec-11-enoyl-[acyl-carrier protein] (n-C18:1)  (cytosol)
   Genes: fabI

44. Enoyl-[acyl-carrier-protein] reductase (NADPH) (n-C18:1), EC 1.3.1.10
   H+ + NADPH + Trans-3-cis-11-vacceoyl-[acyl-carrier protein] → NADP+ + Cis-octadec-11-enoyl-[acyl-carrier protein] (n-C18:1)  (cytosol)
   Genes: fabI

45. Acyl-[acyl-carrier-protein] synthetase  (n-C16:0), EC 6.2.1.20
   Acyl carrier protein + ATP + Hexadecanoate (n-C16:0) → AMP + Palmitoyl-ACP (n-C16:0ACP) + Diphosphate  (cytosol)
   Genes: acpP and aas

46. Fatty-acyl-ACP hydrolase, EC 3.1.2.14
   H2O + Palmitoyl-ACP (n-C16:0ACP) → Acyl carrier protein + H+ + Hexadecanoate (n-C16:0)  (cytosol)
   Genes: acpH

47. Acyl-[acyl-carrier-protein] synthetase  (n-C16:1)
   Acyl carrier protein + ATP + Hexadecenoate (n-C16:1) → AMP + Cis-hexadec-9-enoyl-[acyl-carrier protein] (n-C16:1) + Diphosphate  (cytosol)
   Genes: aas and acpP

48. Fatty-acyl-ACP hydrolase, EC 3.1.2.14
   H2O + Cis-hexadec-9-enoyl-[acyl-carrier protein] (n-C16:1) → Acyl carrier protein + H+ + Hexadecenoate (n-C16:1)  (cytosol)
   Genes: acpH

49. Acyl-[acyl-carrier-protein] synthetase  (n-C18:1)
   Acyl carrier protein + ATP + Octadecenoate (n-C18:1) → AMP + Cis-octadec-11-enoyl-[acyl-carrier protein] (n-C18:1) + Diphosphate  (cytosol)
   Genes: acpP and aas

50. Acyl-[acyl-carrier-protein] synthetase  (n-C18:0), EC 6.2.1.20
   Acyl carrier protein + ATP + Octadecanoate (n-C18:0) → AMP + Octadecanoyl-ACP (n-C18:0ACP) + Diphosphate  (cytosol)
   Genes: acpP and aas

51. Acyl-[acyl-carrier-protein] synthetase  (n-C12:0), EC 6.2.1.
   Acyl carrier protein + ATP + Dodecanoate (n-C12:0) → AMP + Dodecanoyl-ACP (n-C12:0ACP) + Diphosphate  (cytosol)
   Genes: acpP and aas

52. Fatty-acyl-ACP hydrolase, EC 3.1.2.21
   Dodecanoyl-ACP (n-C12:0ACP) + H2O → Acyl carrier protein + Dodecanoate (n-C12:0) + H+  (cytosol)
   Genes: acpH

53. Acyl-[acyl-carrier-protein] synthetase  (n-C10:0), EC 6.2.1.20
   Acyl carrier protein + ATP + Decanoate (n-C10:0) → AMP + Decanoyl-ACP (n-C10:0ACP) + Diphosphate  (cytosol)
   Genes: acpP and aas

54. Fatty-acyl-ACP hydrolase, EC 3.1.2.21
   Decanoyl-ACP (n-C10:0ACP) + H2O → Acyl carrier protein + Decanoate (n-C10:0) + H+  (cytosol)
   Genes: acpH

55. Acyl-[acyl-carrier-protein] synthetase  (n-C8:0), EC 6.2.1.
   Acyl carrier protein + ATP + Octanoate (n-C8:0) → AMP + Octanoyl-ACP (n-C8:0ACP) + Diphosphate  (cytosol)
   Genes: acpP and aas

56. Fatty-acyl-ACP hydrolase, EC 3.1.2.21
   H2O + Octanoyl-ACP (n-C8:0ACP) → Acyl carrier protein + H+ + Octanoate (n-C8:0)  (cytosol)
   Genes: acpH

57. Enoyl-[acyl-carrier-protein] reductase (NADPH) (n-C16:1), EC 1.3.1.10
   H+ + NADPH + Trans-3-cis-9-palmitoleoyl-[acyl-carrier protein] → Cis-hexadec-9-enoyl-[acyl-carrier protein] (n-C16:1) + NADP+  (cytosol)
   Genes: fabI

58. Fatty-acyl-ACP hydrolase, EC 3.1.2.14
   H2O + Cis-tetradec-7-enoyl-[acyl-carrier protein] (n-C14:1) → Acyl carrier protein + H+ + Tetradecenoate (n-C14:1)  (cytosol)
   Genes: acpH

59. Enoyl-[acyl-carrier-protein] reductase (NADPH) (n-C16:0), EC 1.3.1.10
   H+ + NADPH + Trans-Hexadec-2-enoyl-[acyl-carrier protein] → NADP+ + Palmitoyl-ACP (n-C16:0ACP)  (cytosol)
   Genes: fabI

60. Enoyl-[acyl-carrier-protein] reductase (NADPH) (n-C14:0), EC 2.3.1.86
   H+ + NADPH + Trans-Tetradec-2-enoyl-[acyl-carrier protein] → Myristoyl-ACP (n-C14:0ACP) + NADP+  (cytosol)
   Genes: fabI

61. Enoyl-[acyl-carrier-protein] reductase (NADPH) (n-C12:0), EC 2.3.1.86
   H+ + NADPH + Trans-Dodec-2-enoyl-[acyl-carrier protein] → Dodecanoyl-ACP (n-C12:0ACP) + NADP+  (cytosol)
   Genes: fabI

62. Enoyl-[acyl-carrier-protein] reductase (NADPH) (n-C10:0), EC 2.3.1.86
   H+ + NADPH + Trans-Dec-2-enoyl-[acyl-carrier protein] → Decanoyl-ACP (n-C10:0ACP) + NADP+  (cytosol)
   Genes: fabI

63. Trans-2-decenoyl-ACP isomerase
   Trans-Dec-2-enoyl-[acyl-carrier protein] ⇌ Cis-dec-3-enoyl-[acyl-carrier protein] (n-C10:1)  (cytosol)
   Genes: fabA

64. 3-oxoacyl-[acyl-carrier-protein] synthase (n-C12:1), EC 2.3.1.41
   Cis-dec-3-enoyl-[acyl-carrier protein] (n-C10:1) + H+ + Malonyl-[acyl-carrier protein] → 3-oxo-cis-dodec-5-enoyl-[acyl-carrier protein] + Acyl carrier protein + CO2  (cytosol)
   Genes: fabB

65. 3-oxoacyl-[acyl-carrier-protein] reductase (n-C12:1), EC 1.1.1.100
   3-oxo-cis-dodec-5-enoyl-[acyl-carrier protein] + H+ + NADPH → (R)-3-hydroxy-cis-dodec-5-enoyl-[acyl-carrier protein] + NADP+  (cytosol)
   Genes: fabG

66. 3-hydroxyacyl-[acyl-carrier-protein] dehydratase (n-C12:1), EC 4.2.1.61
   (R)-3-hydroxy-cis-dodec-5-enoyl-[acyl-carrier protein] → H2O + Trans-3-cis-5-dodecenoyl-[acyl-carrier protein]  (cytosol)
   Genes: fabA or fabZ

67. Enoyl-[acyl-carrier-protein] reductase (NADH) (n-C12:1), EC 1.3.1.9
   H+ + NADH + Trans-3-cis-5-dodecenoyl-[acyl-carrier protein] → Cis-dodec-5-enoyl-[acyl-carrier protein] (n-C12:1) + NAD+  (cytosol)
   Genes: fabI

68. 3-oxoacyl-[acyl-carrier-protein] synthase (n-C14:1), EC 2.3.1.41
   Cis-dodec-5-enoyl-[acyl-carrier protein] (n-C12:1) + H+ + Malonyl-[acyl-carrier protein] → 3-oxo-cis-myristol-7-eoyl-[acyl-carrier protein] + Acyl carrier protein + CO2  (cytosol)
   Genes: fabB

69. 3-oxoacyl-[acyl-carrier-protein] reductase (n-C14:1), EC 1.1.1.100
   3-oxo-cis-myristol-7-eoyl-[acyl-carrier protein] + H+ + NADPH → (R)-3-hydroxy-cis-myristol-7-eoyl-[acyl-carrier protein] + NADP+  (cytosol)
   Genes: fabG

70. 3-hydroxyacyl-[acyl-carrier-protein] dehydratase (n-C14:1), EC 4.2.1.61
   (R)-3-hydroxy-cis-myristol-7-eoyl-[acyl-carrier protein] → H2O + Trans-3-cis-7-myristoleoyl-[acyl-carrier protein]  (cytosol)
   Genes: fabA or fabZ

71. Enoyl-[acyl-carrier-protein] reductase (NADH) (n-C14:1), EC 1.3.1.9
   H+ + NADH + Trans-3-cis-7-myristoleoyl-[acyl-carrier protein] → NAD+ + Cis-tetradec-7-enoyl-[acyl-carrier protein] (n-C14:1)  (cytosol)
   Genes: fabI

72. Enoyl-[acyl-carrier-protein] reductase (NADPH) (n-C14:1), EC 1.3.1.10
   H+ + NADPH + Trans-3-cis-7-myristoleoyl-[acyl-carrier protein] → NADP+ + Cis-tetradec-7-enoyl-[acyl-carrier protein] (n-C14:1)  (cytosol)
   Genes: fabI

73. Enoyl-[acyl-carrier-protein] reductase (NADPH) (n-C12:1), EC 1.3.1.10
   H+ + NADPH + Trans-3-cis-5-dodecenoyl-[acyl-carrier protein] → Cis-dodec-5-enoyl-[acyl-carrier protein] (n-C12:1) + NADP+  (cytosol)
   Genes: fabI

74. Enoyl-[acyl-carrier-protein] reductase (NADPH) (n-C8:0), EC 2.3.1.86
   H+ + NADPH + Trans-Oct-2-enoyl-[acyl-carrier protein] → NADP+ + Octanoyl-ACP (n-C8:0ACP)  (cytosol)
   Genes: fabI

75. Enoyl-[acyl-carrier-protein] reductase (NADPH) (n-C6:0), EC 2.3.1.86
   H+ + NADPH + Trans-Hex-2-enoyl-[acyl-carrier protein] → Hexanoyl-ACP (n-C6:0ACP) + NADP+  (cytosol)
   Genes: fabI

76. Enoyl-[acyl-carrier-protein] reductase (NADPH) (n-C4:0), EC 2.3.1.86
   But-2-enoyl-[acyl-carrier protein] + H+ + NADPH → Butyryl-ACP (n-C4:0ACP) + NADP+  (cytosol)
   Genes: fabI

77. D-alanine-D-alanine ligase (reversible), EC 6.3.2.4
   2 D-Alanine + ATP ⇌ ADP + D-Alanyl-D-alanine + H+ + Phosphate  (cytosol)
   Genes: ddlA or ddlB

78. UDP-N-acetylmuramoyl-L-alanyl-D-glutamyl-meso-2,6-diaminopimeloyl-D-alanyl-D-alanine synthetase, EC 6.3.2.10
   D-Alanyl-D-alanine + ATP + UDP-N-acetylmuramoyl-L-alanyl-D-gamma-glutamyl-meso-2,6-diaminopimelate → ADP + H+ + Phosphate + UDP-N-acetylmuramoyl-L-alanyl-D-glutamyl-meso-2,6-diaminopimeloyl-D-alanyl-D-alanine  (cytosol)
   Genes: murF

79. Phospho-N-acetylmuramoyl-pentapeptide-transferase (meso-2,6-diaminopimelate), EC 2.7.8.13
   Undecaprenyl phosphate + UDP-N-acetylmuramoyl-L-alanyl-D-glutamyl-meso-2,6-diaminopimeloyl-D-alanyl-D-alanine → Undecaprenyl-diphospho-N-acetylmuramoyl-L-alanyl-D-glutamyl-meso-2,6-diaminopimeloyl-D-alanyl-D-alanine + UMP  (cytosol)
   Genes: mraY

80. UDP-N-acetylglucosamine-N-acetylmuramyl-(pentapeptide)pyrophosphoryl-undecaprenol N-acetylglucosamine transferase, EC 2.4.1.227
   UDP-N-acetyl-D-glucosamine + Undecaprenyl-diphospho-N-acetylmuramoyl-L-alanyl-D-glutamyl-meso-2,6-diaminopimeloyl-D-alanyl-D-alanine → H+ + Undecaprenyl-diphospho-N-acetylmuramoyl-(N-acetylglucosamine)-L-ala-D-glu-meso-2,6-diaminopimeloyl-D-ala-D-ala + UDP  (cytosol)
   Genes: murG

81. Undecaprenyl-phosphate glucose phosphotransferase
   Undecaprenyl phosphate + UDPglucose ⇌ Undecaprenol-diphosphate-glucose + UMP  (cytosol)
   Genes: wcaJ

82. Ethanolamine ammonia-lyase, EC 4.3.1.7
   Ethanolamine → Acetaldehyde + Ammonium  (cytosol)
   Genes: eutB and eutC

83. Fatty-acid-CoA ligase (decanoate transport via vectoral Co-A coupling)
   ATP [cytosol] + CoA [cytosol] + Decanoate (n-C10:0) [periplasm] + H+ [periplasm] → AMP [cytosol] + Decanoyl-CoA (n-C10:0CoA) [cytosol] + H+ [cytosol] + Diphosphate [cytosol]
   Genes: fadD or fadK

84. Fatty-acid-CoA thioesterase (decanoate), EC 3.1.2.2
   Decanoyl-CoA (n-C10:0CoA) + H2O → CoA + Decanoate (n-C10:0) + H+  (cytosol)
   Genes: tesB

85. Fatty-acid-CoA ligase (dodecanoate transport via vectoral Co-A coupling)
   ATP [cytosol] + CoA [cytosol] + Dodecanoate (n-C12:0) [periplasm] + H+ [periplasm] → AMP [cytosol] + Dodecanoyl-CoA (n-C12:0CoA) [cytosol] + H+ [cytosol] + Diphosphate [cytosol]
   Genes: fadK or fadD

86. Fatty-acid-CoA thioesterase (dodecanoate), EC 3.1.2.2
   Dodecanoyl-CoA (n-C12:0CoA) + H2O → CoA + Dodecanoate (n-C12:0) + H+  (cytosol)
   Genes: tesB

87. Fatty-acid-CoA ligase (tetradecanoate transport via vectoral Co-A coupling)
   ATP [cytosol] + CoA [cytosol] + H+ [periplasm] + Tetradecanoate (n-C14:0) [periplasm] → AMP [cytosol] + H+ [cytosol] + Diphosphate [cytosol] + Tetradecanoyl-CoA (n-C14:0CoA) [cytosol]
   Genes: fadK or fadD

88. Fatty-acid-CoA thioesterase (tetradecanoate), EC 3.1.2.2
   H2O + Tetradecanoyl-CoA (n-C14:0CoA) → CoA + H+ + Tetradecanoate (n-C14:0)  (cytosol)
   Genes: tesB

89. Fatty-acid-CoA ligase (tetradecenoate transport via vectoral Co-A coupling)
   ATP [cytosol] + CoA [cytosol] + H+ [periplasm] + Tetradecenoate (n-C14:1) [periplasm] → AMP [cytosol] + H+ [cytosol] + Diphosphate [cytosol] + Tetradecenoyl-CoA (n-C14:1CoA) [cytosol]
   Genes: fadK or fadD

90. Fatty-acid-CoA thioesterase (tetradecenoate)
   H2O + Tetradecenoyl-CoA (n-C14:1CoA) → CoA + H+ + Tetradecenoate (n-C14:1)  (cytosol)
   Genes: tesB

91. Fatty-acid-CoA ligase (hexadecanoate transport via vectoral Co-A coupling)
   ATP [cytosol] + CoA [cytosol] + H+ [periplasm] + Hexadecanoate (n-C16:0) [periplasm] → AMP [cytosol] + H+ [cytosol] + Palmitoyl-CoA (n-C16:0CoA) [cytosol] + Diphosphate [cytosol]
   Genes: fadK or fadD

92. Fatty-acid-CoA thioesterase (hexadecanoate), EC 3.1.2.2, 3.1.2.22
   H2O + Palmitoyl-CoA (n-C16:0CoA) → CoA + H+ + Hexadecanoate (n-C16:0)  (cytosol)
   Genes: tesB

93. Fatty-acid-CoA ligase (hexadecenoate transport via vectoral Co-A coupling)
   ATP [cytosol] + CoA [cytosol] + H+ [periplasm] + Hexadecenoate (n-C16:1) [periplasm] → AMP [cytosol] + H+ [cytosol] + Hexadecenoyl-CoA (n-C16:1CoA) [cytosol] + Diphosphate [cytosol]
   Genes: fadD or fadK

94. Fatty-acid-CoA thioesterase (hexadecenoate)
   H2O + Hexadecenoyl-CoA (n-C16:1CoA) → CoA + H+ + Hexadecenoate (n-C16:1)  (cytosol)
   Genes: tesB

95. Fatty-acid-CoA ligase (octadecanoate transport via vectoral Co-A coupling)
   ATP [cytosol] + CoA [cytosol] + H+ [periplasm] + Octadecanoate (n-C18:0) [periplasm] → AMP [cytosol] + H+ [cytosol] + Diphosphate [cytosol] + Stearoyl-CoA (n-C18:0CoA) [cytosol]
   Genes: fadK or fadD

96. Fatty-acid-CoA thioesterase (octadecanoate), EC 3.1.2.2
   H2O + Stearoyl-CoA (n-C18:0CoA) → CoA + H+ + Octadecanoate (n-C18:0)  (cytosol)
   Genes: tesB

97. Fatty-acid-CoA ligase (octadecenoate transport via vectoral Co-A coupling)
   ATP [cytosol] + CoA [cytosol] + H+ [periplasm] + Octadecenoate (n-C18:1) [periplasm] → AMP [cytosol] + H+ [cytosol] + Octadecenoyl-CoA (n-C18:1CoA) [cytosol] + Diphosphate [cytosol]
   Genes: fadD or fadK

98. Fatty-acid-CoA thioesterase (octadecenoate)
   H2O + Octadecenoyl-CoA (n-C18:1CoA) → CoA + H+ + Octadecenoate (n-C18:1)  (cytosol)
   Genes: tesB

99. Fatty-acid-CoA ligase (hexanoate transport via vectoral Co-A coupling)
   ATP [cytosol] + CoA [cytosol] + H+ [periplasm] + Hexanoate (n-C6:0) [periplasm] → AMP [cytosol] + H+ [cytosol] + Hexanoyl-CoA (n-C6:0CoA) [cytosol] + Diphosphate [cytosol]
   Genes: fadD or fadK

100. Fatty-acid-CoA thioesterase (hexanoate)
   H2O + Hexanoyl-CoA (n-C6:0CoA) → CoA + H+ + Hexanoate (n-C6:0)  (cytosol)
   Genes: tesB

101. Fatty-acid-CoA ligase (octanoate transport via vectoral Co-A coupling)
   ATP [cytosol] + CoA [cytosol] + H+ [periplasm] + Octanoate (n-C8:0) [periplasm] → AMP [cytosol] + H+ [cytosol] + Octanoyl-CoA (n-C8:0CoA) [cytosol] + Diphosphate [cytosol]
   Genes: fadD or fadK

102. Fatty-acid-CoA thioesterase (octanoate)
   H2O + Octanoyl-CoA (n-C8:0CoA) → CoA + H+ + Octanoate (n-C8:0)  (cytosol)
   Genes: tesB

103. Glucosamine-1-phosphate N-acetyltransferase, EC 2.3.1.157, 2.3.1.4
   Acetyl-CoA + D-Glucosamine 1-phosphate → N-Acetyl-D-glucosamine 1-phosphate + CoA + H+  (cytosol)
   Genes: glmU

104. UDP-N-acetylglucosamine diphosphorylase, EC 2.7.7.23
   N-Acetyl-D-glucosamine 1-phosphate + H+ + UTP → Diphosphate + UDP-N-acetyl-D-glucosamine  (cytosol)
   Genes: glmU

105. UDP-N-acetylglucosamine:undecaprenylphosphate N-acetylglucosamine -1-phosphate transferase
   UDP-N-acetyl-D-glucosamine + Undecaprenyl phosphate → UMP + Undecaprenyl diphospho N-acetyl-glucosamine  (cytosol)
   Genes: wecA

106. UDP-N-acetyl-D-mannosaminuronic acid transferase, EC 2.4.1.180
   UDP-N-acetyl-D-mannosaminouronate + Undecaprenyl diphospho N-acetyl-glucosamine → H+ + UDP + Undecaprenyl-diphospho-N-acetylglucosamine-N-acetylmannosaminuronate  (cytosol)
   Genes: rffM

107. DTDP-N-4-acetamido-4,6-dideoxy-D-galactose transferase, EC 2.4.1.325
   DTDP-4-acetamido-4,6-dideoxy-D-galactose + Undecaprenyl-diphospho-N-acetylglucosamine-N-acetylmannosaminuronate → DTDP + H+ + Undecaprenyl-diphospho N-acetylglucosamine-N-acetylmannosaminuronate-N-acetamido-4,6-dideoxy-D-galactose  (cytosol)
   Genes: wecF

108. Poly-?-1,6-N-acetyl-D-glucosamine synthase
   Poly-?-1,6-N-acetyl-D-glucosamine + UDP ⇌ UDP-N-acetyl-D-glucosamine  (cytosol)
   Genes: pgaD and pgaC

109. UDP-N-acetylglucosamine 2-epimerase, EC 5.1.3.14
   UDP-N-acetyl-D-glucosamine ⇌ UDP-N-acetyl-D-mannosamine  (cytosol)
   Genes: wecB

110. UDP-N-acetyl-D-mannosamine oxidoreductase, EC 1.1.1.336
   H2O + 2 NAD+ + UDP-N-acetyl-D-mannosamine → 3 H+ + 2 NADH + UDP-N-acetyl-D-mannosaminouronate  (cytosol)
   Genes: wecC

111. UDP-N-acetylglucosamine 1-carboxyvinyltransferase, EC 2.5.1.7
   Phosphoenolpyruvate + UDP-N-acetyl-D-glucosamine → Phosphate + UDP-N-acetyl-3-O-(1-carboxyvinyl)-D-glucosamine  (cytosol)
   Genes: murA

112. UDP-N-acetylenolpyruvoylglucosamine reductase, EC 1.3.1.98
   H+ + NADPH + UDP-N-acetyl-3-O-(1-carboxyvinyl)-D-glucosamine → NADP+ + UDP-N-acetylmuramate  (cytosol)
   Genes: murB

113. UDP-N-acetylmuramoyl-L-alanine synthetase, EC 6.3.2.8
   L-Alanine + ATP + UDP-N-acetylmuramate → ADP + H+ + Phosphate + UDP-N-acetylmuramoyl-L-alanine  (cytosol)
   Genes: murC

114. UDP-N-acetylmuramoyl-L-alanyl-D-glutamate synthetase, EC 6.3.2.9
   ATP + D-Glutamate + UDP-N-acetylmuramoyl-L-alanine → ADP + H+ + Phosphate + UDP-N-acetylmuramoyl-L-alanyl-D-glutamate  (cytosol)
   Genes: murD

115. UDP-N-acetylmuramoyl-L-alanyl-D-glutamyl-meso-2,6-diaminopimelate synthetase, EC 6.3.2.13
   Meso-2,6-Diaminoheptanedioate + ATP + UDP-N-acetylmuramoyl-L-alanyl-D-glutamate → ADP + H+ + Phosphate + UDP-N-acetylmuramoyl-L-alanyl-D-gamma-glutamyl-meso-2,6-diaminopimelate  (cytosol)
   Genes: murE

116. Glucose-1-phosphate thymidylyltransferase, EC 2.7.7.24
   DTTP + D-Glucose 1-phosphate + H+ → DTDPglucose + Diphosphate  (cytosol)
   Genes: rfbA or rffH

117. DTDPglucose 4,6-dehydratase, EC 4.2.1.46
   DTDPglucose → DTDP-4-dehydro-6-deoxy-D-glucose + H2O  (cytosol)
   Genes: rffG or rfbB

118. DTDP-4-amino-4,6-dideoxy-D-glucose transaminase, EC 2.6.1.59
   DTDP-4-dehydro-6-deoxy-D-glucose + L-Glutamate → 2-Oxoglutarate + DTDP-4-amino-4,6-dideoxy-D-galactose  (cytosol)
   Genes: wecE

119. DTDP-4-amino-4,6-dideoxy-D-glucose acetyltransferase, EC 2.3.1.210
   Acetyl-CoA + DTDP-4-amino-4,6-dideoxy-D-galactose → CoA + DTDP-4-acetamido-4,6-dideoxy-D-galactose + H+  (cytosol)
   Genes: rffC

120. DTDP-4-dehydrorhamnose 3,5-epimerase, EC 5.1.3.13
   DTDP-4-dehydro-6-deoxy-D-glucose → DTDP-4-dehydro-6-deoxy-L-mannose  (cytosol)
   Genes: rfbC

121. DTDP-4-dehydrorhamnose reductase, EC 1.1.1.133
   DTDP-4-dehydro-6-deoxy-L-mannose + H+ + NADPH → DTDP-L-rhamnose + NADP+  (cytosol)
   Genes: rfbD

122. UTP-glucose-1-phosphate uridylyltransferase (irreversible), EC 2.7.7.64, 2.7.7.9
   D-Glucose 1-phosphate + H+ + UTP → Diphosphate + UDPglucose  (cytosol)
   Genes: galU

123. UDPglucose 6-dehydrogenase, EC 1.1.1.22
   H2O + 2 NAD+ + UDPglucose → 3 H+ + 2 NADH + UDP-D-glucuronate  (cytosol)
   Genes: ugd

124. Glutamine-fructose-6-phosphate transaminase, EC 2.6.1.16
   D-Fructose 6-phosphate + L-Glutamine → D-Glucosamine 6-phosphate + L-Glutamate  (cytosol)
   Genes: glmS

125. Phosphoglucosamine mutase, EC 5.4.2.10
   D-Glucosamine 1-phosphate ⇌ D-Glucosamine 6-phosphate  (cytosol)
   Genes: glmM

126. Glutamate racemase, EC 5.1.1.3
   D-Glutamate ⇌ L-Glutamate  (cytosol)
   Genes: murI

127. 5-keto-4-deoxyuronate isomerase
   4-Deoxy-L-threo-5-hexosulose uronate → 2,5-Diketo-3-deoxy-D-gluconate  (cytosol)
   Genes: kduI

128. Myo-inositol 1-phosphatase, EC 3.1.3.25
   H2O + 1D-myo-Inositol 1-phosphate → Myo-Inositol + Phosphate  (cytosol)
   Genes: suhB

129. Undecaprenyl-diphosphatase
   H2O + Undecaprenyl diphosphate → H+ + Phosphate + Undecaprenyl phosphate  (cytosol)
   Genes: ybjG or pgpB or bacA

130. Undecaprenyl-diphosphatase (periplasm)
   H2O + Undecaprenyl diphosphate → H+ + Phosphate + Undecaprenyl phosphate  (periplasm)
   Genes: pgpB or bacA or ybjG

131. UDPgalactopyranose mutase, EC 5.4.99.9
   UDPgalactose → UDP-D-galacto-1,4-furanose  (cytosol)
   Genes: glf

132. ?-D-xyloside xylohydrolase
   H2O + Isoprimeverose → D-Glucose + D-Xylose  (cytosol)
   Genes: yicI

133. GDP-4-dehydro-6-deoxy-D-mannose epimerase, EC 5
   GDP-4-dehydro-6-deoxy-D-mannose → GDP-4-oxo-L-fucose  (cytosol)
   Genes: fcl

134. GDP-4-oxo-L-fucose reductase, EC 1.1.1.271
   GDP-4-oxo-L-fucose + H+ + NADPH → GDP-L-fucose + NADP+  (cytosol)
   Genes: fcl

135. GDP-mannose mannosyl hydrolase
   GDP-D-mannose + H2O → GDP + H+ + D-Mannose  (cytosol)
   Genes: gmm

136. GDP-mannose phyrophosphatase, EC 3.6.1.-, 3.6.1.21
   GDP-D-mannose + H2O → GMP + 2 H+ + D-Mannose 1-phosphate  (cytosol)
   Genes: nudK

137. Mannose-1-phosphate guanylyltransferase (GDP), EC 2.7.7.22
   GDP + H+ + D-Mannose 1-phosphate → GDP-D-mannose + Phosphate  (cytosol)
   Genes: cpsB

138. GDP-D-mannose dehydratase, EC 4.2.1.47
   GDP-D-mannose → GDP-4-dehydro-6-deoxy-D-mannose + H2O  (cytosol)
   Genes: gmd

Subsystem: Cell Envelope Biosynthesis